SRR9220133.asm1 (Gibbons-Lab/2021_microbiome_course_data): Transport, Inner Membrane (part 1 of 3)
Organism: an organism or community that the file does not name
406 reactions and 334 genes.
The model file names no subsystems; reactions are grouped by the subsystem or pathway that their identifiers have in BiGG, VMH, KEGG or MetaCyc, so a group may be only a fragment of its pathway.

1. 1,2 diacylglycerol transport via flipping (periplasm to cytoplasm, n-C14:0)
   1,2-Diacyl-sn-glycerol (ditetradecanoyl, n-C14:0) [periplasm] → 1,2-Diacyl-sn-glycerol (ditetradecanoyl, n-C14:0) [cytosol]

2. 1,2 diacylglycerol transport via flipping (periplasm to cytoplasm, n-C16:0)
   1,2-Diacyl-sn-glycerol (dihexadecanoyl, n-C16:0) [periplasm] → 1,2-Diacyl-sn-glycerol (dihexadecanoyl, n-C16:0) [cytosol]

3. 1,2 diacylglycerol transport via flipping (periplasm to cytoplasm, n-C18:0)
   1,2-Diacyl-sn-glycerol (dioctadecanoyl, n-C18:0) [periplasm] → 1,2-Diacyl-sn-glycerol (dioctadecanoyl, n-C18:0) [cytosol]

4. 1,2 diacylglycerol transport via flipping (periplasm to cytoplasm, n-C18:1)
   1,2-Diacyl-sn-glycerol (dioctadec-11-enoyl, n-C18:1) [periplasm] → 1,2-Diacyl-sn-glycerol (dioctadec-11-enoyl, n-C18:1) [cytosol]

5. (R)-Propane-1,2-diol facilitated transport (periplasm)
   (R)-Propane-1,2-diol [periplasm] ⇌ (R)-Propane-1,2-diol [cytosol]
   Genes: k141_31_87

6. (S)-Propane-1,2-diol facilitated transport (periplasm)
   (S)-Propane-1,2-diol [periplasm] ⇌ (S)-Propane-1,2-diol [cytosol]
   Genes: k141_31_87

7. 1,4-alpha-D-glucan transport via ABC system (periplasm)
   1,4-alpha-D-glucan [periplasm] + ATP [cytosol] + H2O [cytosol] → 1,4-alpha-D-glucan [cytosol] + ADP [cytosol] + H+ [cytosol] + Phosphate [cytosol]
   Genes: k141_120_103 and k141_120_104 and k141_120_105 and k141_120_106

8. 2,3-diaminopropionate transport in via proton symport
   2,3-diaminopropionate [periplasm] + H+ [periplasm] → 2,3-diaminopropionate [cytosol] + H+ [cytosol]

9. 2 5 diketo D gluconate transport via proton symport  reversible  periplasm
   2,5-diketo-D-gluconate [periplasm] + H+ [periplasm] → 2,5-diketo-D-gluconate [cytosol] + H+ [cytosol]

10. 2-Acyl-sn-glycero-3-phosphatidate (n-C12:0) transporter via facilitated diffusion (periplasm)
   2-dodecanoyl-sn-glycerol 3-phosphate [periplasm] → 2-dodecanoyl-sn-glycerol 3-phosphate [cytosol]
   Genes: k141_44_175

11. 2-Acyl-sn-glycero-3-phosphatidate (n-C14:1) transporter via facilitated diffusion (periplasm)
   2-tetradec-7-enoyl-sn-glycerol 3-phosphate [periplasm] → 2-tetradec-7-enoyl-sn-glycerol 3-phosphate [cytosol]
   Genes: k141_44_175

12. 2-Acyl-sn-glycero-3-phosphatidate (n-C16:1) transporter via facilitated diffusion (periplasm)
   2-hexadec-9-enoyl-sn-glycerol 3-phosphate [periplasm] → 2-hexadec-9-enoyl-sn-glycerol 3-phosphate [cytosol]
   Genes: k141_44_175

13. 2-Acyl-sn-glycero-3-phosphoethanolamine (n-C12:0) transporter via facilitated diffusion (periplasm)
   2-Acyl-sn-glycero-3-phosphoethanolamine (n-C12:0) [periplasm] → 2-Acyl-sn-glycero-3-phosphoethanolamine (n-C12:0) [cytosol]
   Genes: k141_44_175

14. 2-Acyl-sn-glycero-3-phosphoethanolamine (n-C14:0) transporter via facilitated diffusion (periplasm)
   2-Acyl-sn-glycero-3-phosphoethanolamine (n-C14:0) [periplasm] → 2-Acyl-sn-glycero-3-phosphoethanolamine (n-C14:0) [cytosol]
   Genes: k141_44_175

15. 2-Acyl-sn-glycero-3-phosphoethanolamine (n-C14:1) transporter via facilitated diffusion (periplasm)
   2-Acyl-sn-glycero-3-phosphoethanolamine (n-C14:1) [periplasm] → 2-Acyl-sn-glycero-3-phosphoethanolamine (n-C14:1) [cytosol]
   Genes: k141_44_175

16. 2-Acyl-sn-glycero-3-phosphoethanolamine (n-C16:0) transporter via facilitated diffusion (periplasm)
   2-Acyl-sn-glycero-3-phosphoethanolamine (n-C16:0) [periplasm] → 2-Acyl-sn-glycero-3-phosphoethanolamine (n-C16:0) [cytosol]
   Genes: k141_44_175

17. 2-Acyl-sn-glycero-3-phosphoethanolamine (n-C16:1) transporter via facilitated diffusion (periplasm)
   2-Acyl-sn-glycero-3-phosphoethanolamine (n-C16:1) [periplasm] → 2-Acyl-sn-glycero-3-phosphoethanolamine (n-C16:1) [cytosol]
   Genes: k141_44_175

18. 2-Acyl-sn-glycero-3-phosphoethanolamine (n-C18:0) transporter via facilitated diffusion (periplasm)
   2-Acyl-sn-glycero-3-phosphoethanolamine (n-C18:0) [periplasm] → 2-Acyl-sn-glycero-3-phosphoethanolamine (n-C18:0) [cytosol]
   Genes: k141_44_175

19. 2-Acyl-sn-glycero-3-phosphoethanolamine (n-C18:1) transporter via facilitated diffusion (periplasm)
   2-Acyl-sn-glycero-3-phosphoethanolamine (n-C18:1) [periplasm] → 2-Acyl-sn-glycero-3-phosphoethanolamine (n-C18:1) [cytosol]
   Genes: k141_44_175

20. 2-Acyl-sn-glycero-3-phosphoglycerol (n-C12:0) transporter via facilitated diffusion (periplasm)
   2-Acyl-sn-glycero-3-phosphoglycerol (n-C12:0) [periplasm] → 2-Acyl-sn-glycero-3-phosphoglycerol (n-C12:0) [cytosol]
   Genes: k141_44_175

21. 2-Acyl-sn-glycero-3-phosphoglycerol (n-C14:0) transporter via facilitated diffusion (periplasm)
   2-Acyl-sn-glycero-3-phosphoglycerol (n-C14:0) [periplasm] → 2-Acyl-sn-glycero-3-phosphoglycerol (n-C14:0) [cytosol]
   Genes: k141_44_175

22. 2-Acyl-sn-glycero-3-phosphoglycerol (n-C14:1) transporter via facilitated diffusion (periplasm)
   2-Acyl-sn-glycero-3-phosphoglycerol (n-C14:1) [periplasm] → 2-Acyl-sn-glycero-3-phosphoglycerol (n-C14:1) [cytosol]
   Genes: k141_44_175

23. 2-Acyl-sn-glycero-3-phosphoglycerol (n-C16:0) transporter via facilitated diffusion (periplasm)
   2-Acyl-sn-glycero-3-phosphoglycerol (n-C16:0) [periplasm] → 2-Acyl-sn-glycero-3-phosphoglycerol (n-C16:0) [cytosol]
   Genes: k141_44_175

24. 2-Acyl-sn-glycero-3-phosphoglycerol (n-C16:1) transporter via facilitated diffusion (periplasm)
   2-Acyl-sn-glycero-3-phosphoglycerol (n-C16:1) [periplasm] → 2-Acyl-sn-glycero-3-phosphoglycerol (n-C16:1) [cytosol]
   Genes: k141_44_175

25. 2-Acyl-sn-glycero-3-phosphoglycerol (n-C18:0) transporter via facilitated diffusion (periplasm)
   2-Acyl-sn-glycero-3-phosphoglycerol (n-C18:0) [periplasm] → 2-Acyl-sn-glycero-3-phosphoglycerol (n-C18:0) [cytosol]
   Genes: k141_44_175

26. 2-Acyl-sn-glycero-3-phosphoglycerol (n-C18:1) transporter via facilitated diffusion (periplasm)
   2-Acyl-sn-glycero-3-phosphoglycerol (n-C18:1) [periplasm] → 2-Acyl-sn-glycero-3-phosphoglycerol (n-C18:1) [cytosol]
   Genes: k141_44_175

27. 2 ketogluconate transporter
   2-Dehydro-D-gluconate [periplasm] + H+ [periplasm] → 2-Dehydro-D-gluconate [cytosol] + H+ [cytosol]
   Genes: k141_88_34

28. D Glycerate 2 phosphate phosphate antiporter periplasm
   D-Glycerate 2-phosphate [periplasm] + Phosphate [cytosol] → D-Glycerate 2-phosphate [cytosol] + Phosphate [periplasm]
   Genes: k141_21_12

29. H+/Isovalerate symport (periplasm)
   3-Methylbutanoic acid [periplasm] + H+ [periplasm] → 3-Methylbutanoic acid [cytosol] + H+ [cytosol]
   Genes: k141_120_71

30. Na+/Isovalerate symport (periplasm)
   3-Methylbutanoic acid [periplasm] + Sodium [periplasm] → 3-Methylbutanoic acid [cytosol] + Sodium [cytosol]
   Genes: k141_120_71

31. 3 Phospho D glycerate phosphate antiporter periplasm
   3-Phospho-D-glycerate [periplasm] + Phosphate [cytosol] → 3-Phospho-D-glycerate [cytosol] + Phosphate [periplasm]
   Genes: k141_21_12

32. 3,4DHBZ1t LPAREN pp RPAREN
   3,4-Dihydroxybenzoate [periplasm] + H+ [periplasm] → 3,4-Dihydroxybenzoate [cytosol] + H+ [cytosol]
   Genes: k141_115_91

33. P-aminobenzoyl glutamate:H+ symporter
   4-aminobenzoyl-glutamate [periplasm] + H+ [periplasm] → 4-aminobenzoyl-glutamate [cytosol] + H+ [cytosol]
   Genes: k141_151_13

34. 4 hydroxyphenylacetate transport in via proton symport periplasm
   4-Hydroxyphenylacetate [periplasm] + H+ [periplasm] → 4-Hydroxyphenylacetate [cytosol] + H+ [cytosol]
   Genes: k141_78_178

35. 4 hydroxyphenylacetate transport in via proton symport periplasm
   4 Hydroxyphenylacetic acid C8H8O3 [periplasm] + H+ [periplasm] → 4 Hydroxyphenylacetic acid C8H8O3 [cytosol] + H+ [cytosol]
   Genes: k141_78_178

36. 4-hydroxy-L-threonine transport
   4-Hydroxy-L-threonine [periplasm] + H+ [periplasm] → 4-Hydroxy-L-threonine [cytosol] + H+ [cytosol]
   Genes: k141_139_148

37. 4 Oxopentanoate transport via Na symport
   4 Oxopentanoate [periplasm] + Sodium [periplasm] → 4 Oxopentanoate [cytosol] + Sodium [cytosol]
   Genes: k141_120_71

38. 5-Dehydro-D-gluconate transport via proton symport, reversible (periplasm)
   5-Dehydro-D-gluconate [periplasm] + H+ [periplasm] → 5-Dehydro-D-gluconate [cytosol] + H+ [cytosol]
   Genes: k141_49_73

39. 5-Methylthio-D-ribose transport via proton symport (periplasm)
   5-Methylthio-D-ribose [periplasm] + H+ [periplasm] → 5-Methylthio-D-ribose [cytosol] + H+ [cytosol]

40. Acetoacetate transport via proton symport  (periplasm)
   Acetoacetate [periplasm] + H+ [periplasm] → Acetoacetate [cytosol] + H+ [cytosol]
   Genes: k141_115_174

41. Acetaldehyde reversible transport (periplasm)
   Acetaldehyde [periplasm] ⇌ Acetaldehyde [cytosol]
   Genes: none (spontaneous)

42. N-acetylneuraminate proton symport (periplasm)
   N-Acetylneuraminate [periplasm] + H+ [periplasm] → N-Acetylneuraminate [cytosol] + H+ [cytosol]
   Genes: k141_139_244

43. Citrate transport via sodium symport  periplasm
   Cis-Aconitate [periplasm] + Sodium [periplasm] → Cis-Aconitate [cytosol] + Sodium [cytosol]

44. O-Acetyl-L-serine export via facilitated transport
   O-Acetyl-L-serine [cytosol] → O-Acetyl-L-serine [periplasm]
   Genes: k141_125_37 or k141_68_147

45. Acetate reversible transport via proton symport (periplasm)
   Acetate [periplasm] + H+ [periplasm] → Acetate [cytosol] + H+ [cytosol]
   Genes: k141_120_71 or k141_46_126

46. Na+/Acetate symport (periplasm)
   Acetate [periplasm] + Sodium [periplasm] → Acetate [cytosol] + Sodium [cytosol]
   Genes: k141_120_71

47. Acetate transport in via proton symport
   Acetate [periplasm] + 2 H+ [periplasm] → Acetate [cytosol] + 2 H+ [cytosol]
   Genes: k141_140_70

48. Adenine transport via proton symport (reversible) (periplasm)
   Adenine [periplasm] + H+ [periplasm] → Adenine [cytosol] + H+ [cytosol]
   Genes: k141_116_19 or k141_88_57 or k141_88_6

49. Adenosine transport in via proton symport (periplasm)
   Adenosine [periplasm] + H+ [periplasm] → Adenosine [cytosol] + H+ [cytosol]
   Genes: k141_147_4 or k141_82_126

50. AEP transport via ABC system periplasm
   2-Aminoethylphosphonate [periplasm] + ATP [cytosol] + H2O [cytosol] → 2-Aminoethylphosphonate [cytosol] + ADP [cytosol] + H+ [cytosol] + Phosphate [cytosol]
   Genes: k141_82_148 or (k141_46_72 and k141_84_75) or (k141_120_37 and k141_120_38 and k141_120_39)

51. Aminoimidazole riboside facilitated transport periplasm
   Aminoimidazole-riboside [periplasm] ⇌ Aminoimidazole-riboside [cytosol]

52. 2-oxoglutarate reversible transport via symport (periplasm)
   2-Oxoglutarate [periplasm] + H+ [periplasm] → 2-Oxoglutarate [cytosol] + H+ [cytosol]
   Genes: k141_125_47

53. D-alanyl-D-alanine (DalaDala) transport via ABC system (periplasm)
   D-Alanyl-D-alanine [periplasm] + ATP [cytosol] + H2O [cytosol] → ADP [cytosol] + D-Alanyl-D-alanine [cytosol] + H+ [cytosol] + Phosphate [cytosol]
   Genes: (k141_22_10 and k141_22_12 and k141_22_8 and k141_22_9) or (k141_140_51 and k141_140_52 and k141_140_53 and k141_140_54 and k141_140_55) or (k141_22_10 and k141_22_11 and k141_22_12 and k141_22_8 and k141_22_9)

54. Allantoin transport in via proton symport (periplasm)
   Allantoin [periplasm] + H+ [periplasm] → Allantoin [cytosol] + H+ [cytosol]
   Genes: k141_109_12

55. D-allose transport via ABC system (periplasm)
   D-Allose [periplasm] + ATP [cytosol] + H2O [cytosol] → ADP [cytosol] + D-Allose [cytosol] + H+ [cytosol] + Phosphate [cytosol]
   Genes: k141_115_101 and k141_88_89 and k141_88_90

56. Ampicilin transport  periplasm
   Ampicillin [periplasm] → Ampicillin [cytosol]

57. L-asparagine reversible transport via proton symport (periplasm)
   L-Asparagine [periplasm] + H+ [periplasm] → L-Asparagine [cytosol] + H+ [cytosol]
   Genes: k141_58_5

58. Arsenite efflux via ATP hydrolysis (periplasm), EC 3.6.3.16
   Arsenite [cytosol] + ATP [cytosol] + H2O [cytosol] → ADP [cytosol] + Arsenite [periplasm] + H+ [cytosol] + Phosphate [cytosol]
   Genes: k141_72_27

59. Arsenate reversible transport via symport (periplasm)
   Arsenate [periplasm] + H+ [periplasm] → Arsenate [cytosol] + H+ [cytosol]
   Genes: k141_139_22 or k141_72_37

60. L-aspartate transport via ABC system (periplasm), EC 3.6.3.21
   L-Aspartate [periplasm] + ATP [cytosol] + H2O [cytosol] → ADP [cytosol] + L-Aspartate [cytosol] + H+ [cytosol] + Phosphate [cytosol]
   Genes: (k141_139_286 and k141_139_287 and k141_139_288 and k141_139_289) or (k141_150_87 and k141_150_88 and k141_150_89 and k141_150_90)

61. L-aspartate uptake via facillitated diffusion
   L-Aspartate [periplasm] ⇌ L-Aspartate [cytosol]
   Genes: k141_162_67

62. Succinate:aspartate antiporter (periplasm)
   L-Aspartate [periplasm] + Succinate [cytosol] ⇌ L-Aspartate [cytosol] + Succinate [periplasm]
   Genes: k141_120_18 or k141_150_64 or k141_78_5

63. Succinate transport via diffusion in (periplasm)
   Succinate [periplasm] ⇌ Succinate [cytosol]
   Genes: k141_162_67

64. Citrate transport via succinate antiport (periplasm)
   Citrate [periplasm] + Succinate [cytosol] → Citrate [cytosol] + Succinate [periplasm]
   Genes: k141_150_55

65. Succinate transport via proton symport (2 H) (periplasm)
   2 H+ [periplasm] + Succinate [periplasm] → 2 H+ [cytosol] + Succinate [cytosol]
   Genes: k141_140_70 or k141_46_126

66. Succinate:fumarate antiporter (periplasm)
   Fumarate [periplasm] + Succinate [cytosol] ⇌ Fumarate [cytosol] + Succinate [periplasm]
   Genes: k141_120_18 or k141_150_64 or k141_78_5

67. Fumarate transport via diffusion in (periplasm)
   Fumarate [periplasm] ⇌ Fumarate [cytosol]
   Genes: k141_162_67

68. Succintate transport via proton symport (3 H) (periplasm)
   3 H+ [periplasm] + Succinate [periplasm] → 3 H+ [cytosol] + Succinate [cytosol]
   Genes: k141_120_18 or k141_78_5

69. Succinate:malate antiporter (periplasm)
   L-Malate [periplasm] + Succinate [cytosol] ⇌ L-Malate [cytosol] + Succinate [periplasm]
   Genes: k141_120_18 or k141_150_64 or k141_78_5

70. Succinate:D-tartrate antiporter (periplasm)
   Succinate [cytosol] + D-tartrate [periplasm] ⇌ Succinate [periplasm] + D-tartrate [cytosol]
   Genes: k141_120_18

71. Tartrate/succinate antiporter (periplasm)
   Succinate [cytosol] + L-tartrate [periplasm] ⇌ Succinate [periplasm] + L-tartrate [cytosol]
   Genes: k141_139_96

72. D Tartrate facilitated transport periplasm
   D-tartrate [periplasm] ⇌ D-tartrate [cytosol]
   Genes: k141_65_1

73. Aspartate transport via proton symport (2 H) (periplasm)
   L-Aspartate [periplasm] + 2 H+ [periplasm] → L-Aspartate [cytosol] + 2 H+ [cytosol]
   Genes: k141_140_70

74. L-asparate transport via proton symport (3 H) (periplasm)
   L-Aspartate [periplasm] + 3 H+ [periplasm] → L-Aspartate [cytosol] + 3 H+ [cytosol]
   Genes: k141_120_18 or k141_78_5

75. L-aspartate transport in via proton symport (periplasm)
   L-Aspartate [periplasm] + H+ [periplasm] → L-Aspartate [cytosol] + H+ [cytosol]
   Genes: k141_120_61

76. Beta-alanine transport in via proton symport (periplasm)
   Beta-Alanine [periplasm] + H+ [periplasm] → Beta-Alanine [cytosol] + H+ [cytosol]
   Genes: k141_101_31 or k141_44_9 or k141_78_72

77. Bicarbonate transport via ABC system (periplasm)
   ATP [cytosol] + H2O [cytosol] + Bicarbonate [periplasm] → ADP [cytosol] + H+ [cytosol] + Bicarbonate [cytosol] + Phosphate [cytosol]
   Genes: k141_6_6

78. Biotin transport via proton symport (periplasm)
   Biotin [periplasm] + H+ [periplasm] → Biotin [cytosol] + H+ [cytosol]

79. Butanesulfonate transport via ABC system (periplasm)
   ATP [cytosol] + Butanesulfonate [periplasm] + H2O [cytosol] → ADP [cytosol] + Butanesulfonate [cytosol] + H+ [cytosol] + Phosphate [cytosol]
   Genes: k141_25_92 or k141_6_6 or (k141_25_92 and k141_25_95) or (k141_6_5 and k141_6_6) or (k141_25_92 and k141_25_94 and k141_25_95) or (k141_6_5 and k141_6_6 and k141_6_7)

80. Butyrate transport via proton symport, reversible (periplasm)
   Butyrate (n-C4:0) [periplasm] + H+ [periplasm] → Butyrate (n-C4:0) [cytosol] + H+ [cytosol]
   Genes: k141_115_174 or k141_120_71

81. Butyrate transport via sodium symport (periplasm)
   Butyrate (n-C4:0) [periplasm] + Sodium [periplasm] → Butyrate (n-C4:0) [cytosol] + Sodium [cytosol]
   Genes: k141_120_71

82. Benzyl alcohol transport in via proton symport (periplasm)
   Benzyl alcohol [periplasm] + H+ [periplasm] → Benzyl alcohol [cytosol] + H+ [cytosol]

83. Benzoate transport in via proton symport (periplasm)
   Benzoate [periplasm] + H+ [periplasm] → Benzoate [cytosol] + H+ [cytosol]
   Genes: k141_6_15

84. Benzoate transport in via proton symport  2H
   Benzoate [periplasm] + 2 H+ [periplasm] → Benzoate [cytosol] + 2 H+ [cytosol]
   Genes: k141_140_70

85. Calcium transport via ABC system (periplasm), EC 3.6.3.8
   ATP [cytosol] + Calcium [periplasm] + H2O [cytosol] → ADP [cytosol] + Calcium [cytosol] + H+ [cytosol] + Phosphate [cytosol]
   Genes: k141_78_106

86. Catechol transport via diffusion   periplasm
   Catechol [periplasm] ⇌ Catechol [cytosol]

87. L-Cysteinylglycine (Cys-Gly) transport via ABC system (periplasm)
   ATP [cytosol] + Cys Gly [periplasm] + H2O [cytosol] → ADP [cytosol] + Cys Gly [cytosol] + H+ [cytosol] + Phosphate [cytosol]
   Genes: k141_140_51 and k141_140_52 and k141_140_53 and k141_140_54 and k141_140_55

88. Citrate proton symport periplasm
   Citrate [periplasm] + H+ [periplasm] → Citrate [cytosol] + H+ [cytosol]
   Genes: k141_125_47 or k141_31_69

89. Chloramphenicol transport via diffusion  periplasm to cytosol
   Chloramphenicol [periplasm] → Chloramphenicol [cytosol]

90. CO2 transporter via diffusion (periplasm)
   CO2 [periplasm] ⇌ CO2 [cytosol]
   Genes: none (spontaneous)

91. Coprogen transport via ABC system (periplasm)
   ATP [cytosol] + Coprogen [periplasm] + H2O [cytosol] → ADP [cytosol] + Coprogen [cytosol] + H+ [cytosol] + Phosphate [cytosol]
   Genes: k141_134_48 and k141_134_49 and k141_134_50

92. Creatine transport via proton symport  reversible  periplasm
   Creatine cytosol [periplasm] + H+ [periplasm] → Creatine cytosol [cytosol] + H+ [cytosol]
   Genes: k141_120_32

93. L-carnitine transport via ABC system (periplasm)
   ATP [cytosol] + L-Carnitine [periplasm] + H2O [cytosol] → ADP [cytosol] + L-Carnitine [cytosol] + H+ [cytosol] + Phosphate [cytosol]
   Genes: (k141_115_75 and k141_115_76) or (k141_44_23 and k141_44_24) or (k141_44_23 and k141_44_24 and k141_44_25)

94. L-carnitine outward transport (H+ antiport)
   L-Carnitine [periplasm] + H+ [periplasm] → L-Carnitine [cytosol] + H+ [cytosol]
   Genes: k141_120_32

95. Carnitine/butyrobetaine antiporter (periplasm)
   L-Carnitine [periplasm] + Gamma-butyrobetaine [cytosol] → L-Carnitine [cytosol] + Gamma-butyrobetaine [periplasm]
   Genes: k141_46_96

96. Cytosine transport in via proton symport (periplasm)
   Cytosine [periplasm] + H+ [periplasm] → Cytosine [cytosol] + H+ [cytosol]
   Genes: k141_6_32

97. Crotonobetaine transport via ABC system (periplasm)
   ATP [cytosol] + Crotonobetaine [periplasm] + H2O [cytosol] → ADP [cytosol] + Crotonobetaine [cytosol] + H+ [cytosol] + Phosphate [cytosol]
   Genes: k141_44_23 and k141_44_24 and k141_44_25

98. Cronobetaine outward transport (H+ antiport)
   Crotonobetaine [periplasm] + H+ [periplasm] ⇌ Crotonobetaine [cytosol] + H+ [cytosol]
   Genes: k141_120_32

99. Copper transport via ABC system (periplasm), EC 3.6.3.4
   ATP [cytosol] + Copper [periplasm] + H2O [cytosol] → ADP [cytosol] + Copper [cytosol] + H+ [cytosol] + Phosphate [cytosol]
   Genes: k141_144_95 or (k141_135_6 and k141_154_38)

100. Cyanate transport via proton symport  periplasm
   Hydrogen cyanide [periplasm] + H+ [periplasm] → Hydrogen cyanide [cytosol] + H+ [cytosol]
   Genes: k141_154_110 or k141_6_27

101. Cyanate transport via proton symport (periplasm)
   Cyanate [periplasm] + H+ [periplasm] → Cyanate [cytosol] + H+ [cytosol]
   Genes: k141_6_27

102. D-cysteine uptake via ABC system (periplasm)
   ATP [cytosol] + D-Cysteine [periplasm] + H2O [cytosol] → ADP [cytosol] + D-Cysteine [cytosol] + H+ [cytosol] + Phosphate [cytosol]

103. Cytidine transport in via proton symport (periplasm)
   Cytidine [periplasm] + H+ [periplasm] → Cytidine [cytosol] + H+ [cytosol]
   Genes: k141_147_4 or k141_82_126

104. Deoxyadenosine transport in via proton symport (periplasm)
   Deoxyadenosine [periplasm] + H+ [periplasm] → Deoxyadenosine [cytosol] + H+ [cytosol]
   Genes: k141_147_4 or k141_82_126

105. D-alanine transport via ABC peptide transporter
   D-Alanine [periplasm] + ATP [cytosol] + H2O [cytosol] → ADP [cytosol] + D-Alanine [cytosol] + H+ [cytosol] + Phosphate [cytosol]
   Genes: k141_49_117 and k141_49_118 and k141_49_119 and k141_49_120 and k141_49_123

106. D-alanine transport in via proton symport (periplasm)
   D-Alanine [periplasm] + H+ [periplasm] → D-Alanine [cytosol] + H+ [cytosol]
   Genes: k141_101_31 or k141_78_72

107. M-diaminopimelic acid ABC transport (periplasm)
   Meso-2,6-Diaminoheptanedioate [periplasm] + ATP [cytosol] + H2O [cytosol] → Meso-2,6-Diaminoheptanedioate [cytosol] + ADP [cytosol] + H+ [cytosol] + Phosphate [cytosol]
   Genes: k141_31_17

108. Deoxycytidine transport in via proton symport (periplasm)
   Deoxycytidine [periplasm] + H+ [periplasm] → Deoxycytidine [cytosol] + H+ [cytosol]
   Genes: k141_147_4 or k141_82_126

109. 2-dehydro-3-deoxy-D-gluconate transport via proton symport, reversible (periplasm)
   2-Dehydro-3-deoxy-D-gluconate [periplasm] + H+ [periplasm] → 2-Dehydro-3-deoxy-D-gluconate [cytosol] + H+ [cytosol]
   Genes: k141_95_61

110. Deoxyguanosine transport in via proton symport (periplasm)
   Deoxyguanosine [periplasm] + H+ [periplasm] → Deoxyguanosine [cytosol] + H+ [cytosol]
   Genes: k141_147_4

111. Deoxyinosine transport in via proton symport (periplasm)
   Deoxyinosine [periplasm] + H+ [periplasm] → Deoxyinosine [cytosol] + H+ [cytosol]
   Genes: k141_147_4

112. Deoxy D ribose transport via proton symport periplasm
   Deoxyribose [periplasm] + H+ [periplasm] → Deoxyribose [cytosol] + H+ [cytosol]
   Genes: k141_44_143

113. D-serine transport in via proton symport (periplasm)
   H+ [periplasm] + D-Serine [periplasm] → H+ [cytosol] + D-Serine [cytosol]
   Genes: k141_101_31 or k141_78_72

114. Deoxyuridine transport in via proton symport (periplasm)
   Deoxyuridine [periplasm] + H+ [periplasm] → Deoxyuridine [cytosol] + H+ [cytosol]
   Genes: k141_147_4 or k141_82_126

115. 1-deoxy-d-xyluose transport
   1-deoxy-D-xylulose [periplasm] + H+ [periplasm] → 1-deoxy-D-xylulose [cytosol] + H+ [cytosol]

116. D-lactate transport via proton symport (periplasm)
   H+ [periplasm] + D-Lactate [periplasm] → H+ [cytosol] + D-Lactate [cytosol]
   Genes: k141_116_68 or k141_139_2

117. Ethanolamine transport in via proton symport
   Ethanolamine [periplasm] + H+ [periplasm] → Ethanolamine [cytosol] + H+ [cytosol]
   Genes: k141_82_169

118. Ethanesulfonate transport via ABC system (periplasm)
   ATP [cytosol] + Ethanesulfonate [periplasm] + H2O [cytosol] → ADP [cytosol] + Ethanesulfonate [cytosol] + H+ [cytosol] + Phosphate [cytosol]
   Genes: k141_25_92 or k141_6_6 or (k141_25_92 and k141_25_95) or (k141_6_5 and k141_6_6) or (k141_25_92 and k141_25_94 and k141_25_95) or (k141_6_5 and k141_6_6 and k141_6_7)

119. Ethanol reversible transport via diffusion (periplasm)
   Ethanol [periplasm] ⇌ Ethanol [cytosol]
   Genes: none (spontaneous)

120. Fructose-6-phosphate transport via phosphate antiport (periplasm)
   D-Fructose 6-phosphate [periplasm] + 2 Phosphate [cytosol] → D-Fructose 6-phosphate [cytosol] + 2 Phosphate [periplasm]
   Genes: k141_88_8

121. Fatty-acid--CoA ligase (butanoate transport via vectoral Co-A coupling)
   ATP [cytosol] + Butyrate (n-C4:0) [periplasm] + CoA [cytosol] + H+ [periplasm] → AMP [cytosol] + Butanoyl-CoA [cytosol] + H+ [cytosol] + Diphosphate [cytosol]
   Genes: k141_46_99

122. Fatty-acid--CoA ligase (isovalerate transport via vectoral Co-A coupling)
   3-Methylbutanoic acid [periplasm] + ATP [cytosol] + CoA [cytosol] + H+ [periplasm] → AMP [cytosol] + H+ [cytosol] + Isovaleryl-CoA [cytosol] + Diphosphate [cytosol]
   Genes: k141_46_99

123. Fatty-acid--CoA ligase (pentanoate / valerate transport via vectoral Co-A coupling)
   ATP [cytosol] + CoA [cytosol] + H+ [periplasm] + Pentanoate [periplasm] → AMP [cytosol] + H+ [cytosol] + Diphosphate [cytosol] + Pentanoyl-CoA [cytosol]
   Genes: k141_154_96 or k141_46_99 or k141_68_14

124. FAD transporter, periplasm
   FAD [cytosol] → FAD [periplasm]
   Genes: k141_31_78

125. Formaldehyde transport via diffusion (periplasm)
   Formaldehyde [periplasm] ⇌ Formaldehyde [cytosol]
   Genes: none (spontaneous)

126. Iron (III) transport via ABC system (GTP) (periplasm)
   Iron (Fe3+) [periplasm] + GTP [cytosol] + H2O [cytosol] → Iron (Fe3+) [cytosol] + GDP [cytosol] + H+ [cytosol] + Phosphate [cytosol]
   Genes: k141_49_66

127. Enterochelin transport2 via ABC system periplasm
   ATP [cytosol] + Enterochelin [cytosol] + H2O [cytosol] → ADP [cytosol] + Enterochelin [periplasm] + H+ [cytosol] + Phosphate [cytosol]
   Genes: k141_144_61 or k141_84_20

128. Enterochelin transport (secretion)
   Enterochelin [cytosol] + H+ [periplasm] → Enterochelin [periplasm] + H+ [cytosol]
   Genes: k141_150_35

129. FMN transporter, periplasm
   FMN C17H19N4O9P [cytosol] → FMN C17H19N4O9P [periplasm]
   Genes: k141_31_78

130. Fructoselysine transport via proton symport (periplasm)
   Fructoselysine [periplasm] + H+ [periplasm] → Fructoselysine [cytosol] + H+ [cytosol]

131. D-fructuronate transport via proton symport, reversible (periplasm)
   D-Fructuronate [periplasm] + H+ [periplasm] → D-Fructuronate [cytosol] + H+ [cytosol]
   Genes: k141_78_142

132. L-fucose transport via proton symport (periplasm)
   L-Fucose [periplasm] + H+ [periplasm] → L-Fucose [cytosol] + H+ [cytosol]
   Genes: k141_44_143

133. Fumarate transport via proton symport (2 H) (periplasm)
   Fumarate [periplasm] + 2 H+ [periplasm] → Fumarate [cytosol] + 2 H+ [cytosol]
   Genes: k141_140_70

134. Fumarate transport via proton symport (3 H) (periplasm)
   Fumarate [periplasm] + 3 H+ [periplasm] → Fumarate [cytosol] + 3 H+ [cytosol]
   Genes: k141_120_18 or k141_150_64 or k141_78_5

135. Sn-glycerol-3-phosphocholine transport via ABC system (periplasm)
   ATP [cytosol] + Sn-Glycero-3-phosphocholine [periplasm] + H2O [cytosol] → ADP [cytosol] + Sn-Glycero-3-phosphocholine [cytosol] + H+ [cytosol] + Phosphate [cytosol]
   Genes: k141_49_112 and k141_49_113 and k141_49_114 and k141_49_115

136. Sn-glycerol-3-phosphoethanolamine transport via ABC system (periplasm)
   ATP [cytosol] + Sn-Glycero-3-phosphoethanolamine [periplasm] + H2O [cytosol] → ADP [cytosol] + Sn-Glycero-3-phosphoethanolamine [cytosol] + H+ [cytosol] + Phosphate [cytosol]
   Genes: k141_49_112 and k141_49_113 and k141_49_114 and k141_49_115

137. Sn-glycerol-3-phosphoglycerol transport via ABC system (periplasm)
   ATP [cytosol] + Glycerophosphoglycerol [periplasm] + H2O [cytosol] → ADP [cytosol] + Glycerophosphoglycerol [cytosol] + H+ [cytosol] + Phosphate [cytosol]
   Genes: k141_49_112 and k141_49_113 and k141_49_114 and k141_49_115

138. Sn-glycerol-3-phosphoethanolamine transport via ABC system (periplasm)
   ATP [cytosol] + Sn-Glycero-3-phospho-1-inositol [periplasm] + H2O [cytosol] → ADP [cytosol] + Sn-Glycero-3-phospho-1-inositol [cytosol] + H+ [cytosol] + Phosphate [cytosol]
   Genes: k141_49_112 and k141_49_113 and k141_49_114 and k141_49_115

139. Sn-glycerol-3-phosphoserine transport via ABC system (periplasm)
   ATP [cytosol] + Glycerophosphoserine [periplasm] + H2O [cytosol] → ADP [cytosol] + Glycerophosphoserine [cytosol] + H+ [cytosol] + Phosphate [cytosol]
   Genes: k141_49_112 and k141_49_113 and k141_49_114 and k141_49_115

140. Glucose-6-phosphate transport via phosphate antiport (periplasm)
   D-Glucose 6-phosphate [periplasm] + 2 Phosphate [cytosol] → D-Glucose 6-phosphate [cytosol] + 2 Phosphate [periplasm]
   Genes: k141_88_8

141. L-galactonate transport via proton symport (periplasm)
   L-Galactonate [periplasm] + H+ [periplasm] → L-Galactonate [cytosol] + H+ [cytosol]
   Genes: k141_78_187

142. D-galactonate transport via proton symport (periplasm)
   D-Galactonate [periplasm] + H+ [periplasm] → D-Galactonate [cytosol] + H+ [cytosol]
   Genes: k141_88_34

143. D-galactarte transport via proton symport, reversible (periplasm)
   D-Galactarate [periplasm] + H+ [periplasm] → D-Galactarate [cytosol] + H+ [cytosol]
   Genes: k141_139_157 or k141_21_5 or k141_44_131 or k141_88_34

144. D-galacturonate transport via proton symport, reversible (periplasm)
   D-Galacturonate [periplasm] + H+ [periplasm] → D-Galacturonate [cytosol] + H+ [cytosol]
   Genes: k141_139_123 or (k141_147_13 and k141_147_15)

145. D-galactose transport via ABC system (periplasm), EC 3.6.3.17
   ATP [cytosol] + D-Galactose [periplasm] + H2O [cytosol] → ADP [cytosol] + D-Galactose [cytosol] + H+ [cytosol] + Phosphate [cytosol]
   Genes: (k141_115_100 and k141_115_101 and k141_115_102) or (k141_78_90 and k141_78_92 and k141_78_93) or (k141_78_90 and k141_78_91 and k141_78_92 and k141_78_93)

146. D-galactose transport in via proton symport (periplasm)
   D-Galactose [periplasm] + H+ [periplasm] → D-Galactose [cytosol] + H+ [cytosol]
   Genes: k141_147_28

147. D-Glucosamine 6-phosphate transport via phosphate antiport (periplasm)
   D-Glucosamine 6-phosphate [periplasm] + 2 Phosphate [cytosol] → D-Glucosamine 6-phosphate [cytosol] + 2 Phosphate [periplasm]
   Genes: k141_88_8

148. D-gluconate transport via proton symport, reversible (periplasm)
   D-Gluconate [periplasm] + H+ [periplasm] → D-Gluconate [cytosol] + H+ [cytosol]
   Genes: k141_49_100 or k141_49_73 or k141_78_142

149. D-glucarate transport via proton symport, reversible (periplasm)
   D-Glucarate [periplasm] + H+ [periplasm] → D-Glucarate [cytosol] + H+ [cytosol]
   Genes: k141_139_157 or k141_21_5 or k141_44_131 or k141_88_34